sucrose degradation II (sucrose synthase) in an organism or community that the file does not name
Subsystem of GCA_002925905.1 (dienerlab/2026_strain_course), a genome-scale metabolic model of an organism or community that the file does not name. It holds 14 reactions and 8 genes.

- UTP + Glucose-1-phosphate ⇌ PPi + UDP-glucose in the cytosol. UTP:alpha-D-glucose-1-phosphate uridylyltransferase (EC 2.7.7.64, 2.7.7.9), encoded by PRDB01000002_1_226 or PRDB01000002_1_621. MetaNetX MNXR100022.
- ATP + D-Fructose → H+ + ADP + D-fructose-6-phosphate in the cytosol. ATP:D-fructose 6-phosphotransferase (EC 2.7.1.1, 2.7.1.2), encoded by PRDB01000006_1_285 or PRDB01000008_1_246 or PRDB01000009_1_21. KEGG R00760; MetaNetX MNXR106668.
- D-glucose-6-phosphate ⇌ D-fructose-6-phosphate in the cytosol. D-glucose-6-phosphate aldose-ketose-isomerase (EC 5.3.1.9), encoded by PRDB01000001_1_521. KEGG R00771; MetaNetX MNXR106678.
- beta-D-Glucose 6-phosphate ⇌ D-fructose-6-phosphate in the cytosol. beta-D-Glucose 6-phosphate ketol-isomerase (EC 5.3.1.9), encoded by PRDB01000001_1_521.
- Glucose-1-phosphate ⇌ D-glucose-6-phosphate in the cytosol. alpha-D-Glucose 1-phosphate 1,6-phosphomutase (EC 5.4.2.2), encoded by PRDB01000008_1_60. KEGG R08639; MetaNetX MNXR102548.
- D-glucose-6-phosphate ⇌ beta-D-Glucose 6-phosphate in the cytosol. alpha-D-Glucose 6-phosphate ketol-isomerase (EC 5.3.1.9), encoded by PRDB01000001_1_521.
- Glucose-1-phosphate ⇌ beta-D-Glucose 6-phosphate in the cytosol. alpha-D-glucose 1,6-phosphomutase (EC 5.4.2.2), encoded by PRDB01000008_1_60.
- Ribose 1-phosphate ⇌ ribose-5-phosphate in the cytosol. D-Ribose 1,5-phosphomutase (EC 5.4.2.2), encoded by PRDB01000001_1_932 or PRDB01000008_1_60. MetaNetX MNXR106810.
- alpha-D-Hexose 1-phosphate ⇌ alpha-D-Hexose 6-phosphate in the cytosol. alpha-D-Hexose 1-phosphate 1,6-phosphomutase (EC 5.4.2.2), encoded by PRDB01000008_1_60. KEGG R03319; MetaNetX MNXR108091.
- UTP + beta-L-Arabinose 1-phosphate ⇌ PPi + UDP-L-arabinose in the cytosol. UTP:beta-L-arabinose-1-phosphate uridylyltransferase (EC 2.7.7.64, 2.7.7.9), encoded by PRDB01000002_1_226 or PRDB01000002_1_621. MetaNetX MNXR107934.
- ATP + D-Fructose → H+ + ADP + 6-O-phosphonato-beta-D-fructofuranose in the cytosol. ATP:D-fructose 6-phosphotransferase (EC 2.7.1.1, 2.7.1.2), encoded by PRDB01000006_1_285 or PRDB01000008_1_246 or PRDB01000009_1_21.
- 6-O-phosphonato-alpha-D-glucopyranose ⇌ 6-O-phosphonato-beta-D-fructofuranose in the cytosol. alpha-D-Glucose 6-phosphate ketol-isomerase (EC 5.3.1.9), encoded by PRDB01000001_1_521.
- Ribose 1-phosphate ⇌ alpha-D-Ribose 5-phosphate in the cytosol. D-Ribose 1,5-phosphomutase (EC 5.4.2.2), encoded by PRDB01000001_1_932 or PRDB01000008_1_60.
- ATP + FRUCTOSE → H+ + ADP + 6-O-phosphonato-beta-D-fructofuranose in the cytosol. ATP:D-fructose 6-phosphotransferase (EC 2.7.1.1, 2.7.1.2), encoded by PRDB01000006_1_285 or PRDB01000008_1_246 or PRDB01000009_1_21.

Genes: PRDB01000002_1_226, PRDB01000002_1_621, PRDB01000006_1_285, PRDB01000008_1_246, PRDB01000009_1_21, PRDB01000001_1_521, PRDB01000008_1_60, PRDB01000001_1_932